PWY-8448 in Phenylobacterium zucineum
Subsystem of Phenylobacterium-zucineum (paromita98/RECONSTRUCTION-OF-GENOME-SCALE-METABOLIC-MODEL), a genome-scale metabolic model of Phenylobacterium zucineum. It holds 8 reactions.

reaction | equation | compartment | EC | gene rule | PMID
D-Alanine:2-oxoglutarate aminotransferase | 2-Oxoglutarate + D-Alanine <-> Pyruvate + D-Glutamate | cytosol | 2.6.1.21, 2.6.1.10 | - | -
D-Phenylalanine:2-oxoglutarate aminotransferase | 2-Oxoglutarate + D-Phenylalanine <-> D-Glutamate + Phenylpyruvate | cytosol | 2.6.1.21, 2.6.1.10 | - | -
D-Aspartate:2-oxoglutarate aminotransferase | D-Aspartate + 4-Hydroxy-2-oxoglutarate <-> Oxaloacetate + 4-Hydroxy-L-glutamate | cytosol | 2.6.1.21, 2.6.1.10 | - | -
D-Ornithine:2-oxoglutarate aminotransferase | D-Ornithine + 2-Oxo acid <-> H+ + 2-Oxo-5-aminovalerate + D-Amino acid | cytosol | 2.6.1.21, 2.6.1.10 | - | -
D-Arginine:2-oxoglutarate aminotransferase | D-Arginine + 2-Oxo acid <-> H+ + 2-Oxo-5-guanidinopentanoate + D-Amino acid | cytosol | 2.6.1.21, 2.6.1.10 | - | -
D-Lysine:2-oxocarboxylate aminotransferase | D-Lysine + 2-Oxo acid <-> H+ + D-Amino acid + 2-Oxo-6-aminocaproate | cytosol | 2.6.1.21, 2.6.1.10 | - | -
D-Lysine:2-oxoglutarate aminotransferase | 2-Oxoglutarate + D-Lysine <-> L-Glutamate + 2-Oxo-6-aminocaproate | cytosol | 2.6.1.21, 2.6.1.10 | - | -
D-Alanine:2-oxoglutarate aminotransferase | D-Alanine + Crosslinked peptideglycan <-> Murein | cytosol | 2.6.1.21, 2.6.1.10 | - | -